Alternate Carbon;Glycolysis in Plasmodium falciparum 3D7
Subsystem of pfal (Chenmengpin/computational-biology), a genome-scale metabolic model of Plasmodium falciparum 3D7. It holds 3 reactions and 2 genes.

1. Glucose-6-phosphateisomerase (G6PI), EC 5.1.3.15, 5.3.1.9
   D-Glucose6-phosphate => beta-D-glucose6-phosphate  (cytosol)
   Genes: GPI

2. Glucose-6-phosphateisomerase (G6PI3), EC 5.3.1.9
   beta-D-glucose6-phosphate <=> D-Fructose6-phosphate  (cytosol)
   Genes: GPI

3. gluconokinase (GNK), EC 2.7.1.12
   ATP + D-Gluconate => 6-Phospho-D-gluconate + ADP + H+  (cytosol)
   Genes: PF3D7_1351600